lane122s000540_bin.1.p (franciscozorrilla/soil_auxo): Arginine and proline metabolism
Organism: an organism or community that the file does not name
38 reactions and 35 genes.
The model file names no subsystems; reactions are grouped by the subsystem or pathway that their identifiers have in BiGG, VMH, KEGG or MetaCyc, so a group may be only a fragment of its pathway.

reaction | equation | compartment | EC | gene rule | PMID
ACODA: Acetylornithine deacetylase | N2-Acetyl-L-ornithine + H2O => Acetate + Ornithine | cytosol | 3.5.1.14, 3.5.1.16 | NODE_7_length_170295_cov_15_512772_86 | -
OCBT: Ornithine carbamoyltransferase | Carbamoyl phosphate + Ornithine <=> L-Citrulline + H+ + Phosphate | cytosol | 2.1.3.3 | NODE_9_length_152568_cov_14_830200_92 | -
ARGSS: Argininosuccinate synthase | L-Aspartate + ATP + L-Citrulline => AMP + N(omega)-(L-Arginino)succinate + H+ + Diphosphate | cytosol | 6.3.4.5 | NODE_50_length_51350_cov_16_865660_30 | -
ARGSL: Argininosuccinate lyase | N(omega)-(L-Arginino)succinate <=> L-Arginine + Fumarate | cytosol | 4.3.2.1 | NODE_11_length_146204_cov_15_020345_111 or NODE_50_length_51350_cov_16_865660_30 | -
ARGDC: Arginine decarboxylase | L-Arginine + H+ => Agmatine + CO2 | cytosol | 4.1.1.19 | NODE_11_length_146204_cov_15_020345_109 | -
AST: Arginine succinyltransferase | L-Arginine + Succinyl-CoA => CoA + H+ + N2-Succinyl-L-arginine | cytosol | 2.3.1.109 | NODE_84_length_27354_cov_14_438171_3 | -
SADH: Succinylarginine dihydrolase | 2 H2O + 2 H+ + N2-Succinyl-L-arginine => CO2 + 2 Ammonium + N2-Succinyl-L-ornithine | cytosol | 3.5.3.23 | NODE_84_length_27354_cov_14_438171_5 | -
SOTA: Succinylornithine transaminase | 2-Oxoglutarate + N2-Succinyl-L-ornithine => L-Glutamate + N2-Succinyl-L-glutamate 5-semialdehyde | cytosol | 2.6.1.81 | NODE_84_length_27354_cov_14_438171_1 | -
ACGS: N-acetylglutamate synthase | Acetyl-CoA + L-Glutamate => N-Acetyl-L-glutamate + CoA + H+ | cytosol | 2.3.1.1 | NODE_53_length_49273_cov_14_175217_39 | -
ACOTA: Acetylornithine transaminase | N2-Acetyl-L-ornithine + 2-Oxoglutarate <=> N-Acetyl-L-glutamate 5-semialdehyde + L-Glutamate | cytosol | 2.6.1.11 | NODE_28_length_86348_cov_15_345446_45 or NODE_84_length_27354_cov_14_438171_1 | -
NACODA: N-acetylornithine deacetylase | N-Acetyl-L-glutamate 5-semialdehyde + H2O => Acetate + L-Glutamate 5-semialdehyde | cytosol | - | NODE_7_length_170295_cov_15_512772_86 | -
G5SADs: L-glutamate 5-semialdehyde dehydratase (spontaneous) | L-Glutamate 5-semialdehyde => 1-Pyrroline-5-carboxylate + H2O + H+ | cytosol | - | none (spontaneous) | -
P5CD: 1-pyrroline-5-carboxylate dehydrogenase | 1-Pyrroline-5-carboxylate + 2 H2O + NAD+ => L-Glutamate + H+ + NADH | cytosol | 1.2.1.88, 1.5.1.12 | NODE_100_length_19822_cov_16_453836_2 or NODE_38_length_64511_cov_15_314027_19 | -
ORNTA: Ornithine transaminase | 2-Oxoglutarate + Ornithine <=> L-Glutamate 5-semialdehyde + L-Glutamate | cytosol | 2.6.1.13 | NODE_28_length_86348_cov_15_345446_45 | -
UNK3: 2-keto-4-methylthiobutyrate transamination | 2-keto-4-methylthiobutyrate + L-Glutamate => 2-Oxoglutarate + L-Methionine | cytosol | 2.6.1.5, 2.6.1.57 | NODE_3_length_236064_cov_15_138711_193 | -
ABTA: 4-aminobutyrate transaminase | 4-Aminobutanoate + 2-Oxoglutarate => L-Glutamate + Succinic semialdehyde | cytosol | 2.6.1.19 | NODE_17_length_111341_cov_17_048533_71 or NODE_25_length_90351_cov_15_102953_69 | -
GLU5K: Glutamate 5-kinase | ATP + L-Glutamate => ADP + L-Glutamate 5-phosphate | cytosol | 2.7.2.11 | - | -
G5SD: Glutamate-5-semialdehyde dehydrogenase | L-Glutamate 5-phosphate + H+ + NADPH => L-Glutamate 5-semialdehyde + NADP+ + Phosphate | cytosol | 1.2.1.41 | - | -
SSALx: Succinate-semialdehyde dehydrogenase (NAD) | H2O + NAD+ + Succinic semialdehyde => 2 H+ + NADH + Succinate | cytosol | 1.2.1.16, 1.2.1.24 | NODE_123_length_13322_cov_16_961872_5 or NODE_25_length_90351_cov_15_102953_70 | -
SSALy: Succinate-semialdehyde dehydrogenase (NADP) | H2O + NADP+ + Succinic semialdehyde => 2 H+ + NADPH + Succinate | cytosol | 1.2.1.16, 1.2.1.79 | NODE_15_length_130735_cov_16_262020_8 or NODE_25_length_90351_cov_15_102953_70 or NODE_72_length_35298_cov_15_445303_26 | -
EHGLAT: L erythro 4 Hydroxyglutamate2 oxoglutarate aminotransferase | 2-Oxoglutarate + L erythro 4 Hydroxyglutamate => 4 Hydroxy 2 oxoglutarate + L-Glutamate | cytosol | 2.6.1.23 | NODE_2_length_257343_cov_15_706751_130 or NODE_2_length_257343_cov_15_706751_3 | -
PTRCTA: Putrescine Transaminase | 2-Oxoglutarate + Putrescine => 4-Aminobutanal + L-Glutamate | cytosol | 2.6.1.29, 2.6.1.82 | NODE_17_length_111341_cov_17_048533_71 | -
ABUTD: Aminobutyraldehyde dehydrogenase | 4-Aminobutanal + H2O + NAD+ => 4-Aminobutanoate + 2 H+ + NADH | cytosol | 1.2.1.-, 1.2.1.19, 1.2.1.3 | NODE_100_length_19822_cov_16_453836_2 or NODE_55_length_44762_cov_16_567036_34 | -
P5CRx: Pyrroline-5-carboxylate reductase(nadh) | 1-Pyrroline-5-carboxylate + 2 H+ + NADH => NAD+ + L-Proline | cytosol | 1.5.1.2, 1.5.99.8 | NODE_2_length_257343_cov_15_706751_45 | -
ORNCD: Ornithine cyclodeaminase | Ornithine <=> Ammonium + L-Proline | cytosol | 4.3.1.12 | NODE_364_length_620_cov_1_574586_1 | -
PROD2: Proline dehydrogenase | FAD + L-Proline => 1-Pyrroline-5-carboxylate + FADH2 + H+ | cytosol | 1.5.-.-, 1.5.99.8 | NODE_38_length_64511_cov_15_314027_19 | -
SGSAD: Succinylglutamic semialdehyde dehydrogenase | H2O + NAD+ + N2-Succinyl-L-glutamate 5-semialdehyde => 2 H+ + NADH + N2-Succinyl-L-glutamate | cytosol | 1.2.1.71 | NODE_84_length_27354_cov_14_438171_4 | -
SGDS: Succinylglutamate desuccinylase | H2O + N2-Succinyl-L-glutamate => L-Glutamate + Succinate | cytosol | 3.5.1.96 | NODE_84_length_27354_cov_14_438171_6 | -
ADMDC: Adenosylmethionine decarboxylase | S-Adenosyl-L-methionine + H+ => S-Adenosylmethioninamine + CO2 | cytosol | 4.1.1.50 | - | -
SPMS: Spermidine synthase | S-Adenosylmethioninamine + Putrescine => 5-Methylthioadenosine + H+ + Spermidine | cytosol | 2.5.1.16 | NODE_59_length_42857_cov_15_724310_28 | -
MTAN: Methylthioadenosine nucleosidase | 5-Methylthioadenosine + H2O => 5-Methylthio-D-ribose + Adenine | cytosol | 3.2.2.16, 3.2.2.9 | NODE_33_length_72733_cov_15_366962_19 | -
MTRK: 5-methylthioribose kinase | 5-Methylthio-D-ribose + ATP => 5-Methylthio-5-deoxy-D-ribose 1-phosphate + ADP + H+ | cytosol | 2.7.1.100 | NODE_32_length_74603_cov_17_615396_27 | -
MTRI: 5-methylthioribose-1-phosphate isomerase | 5-Methylthio-5-deoxy-D-ribose 1-phosphate <=> 5-Methylthio-5-deoxy-D-ribulose 1-phosphate | cytosol | 5.3.1.23 | NODE_32_length_74603_cov_17_615396_26 | -
MDRPD: 5-Methylthio-5-deoxy-D-ribulose 1-phosphate dehydratase | 5-Methylthio-5-deoxy-D-ribulose 1-phosphate => 2,3-diketo-5-methylthio-1-phosphopentane + H2O | cytosol | 4.2.1.109 | - | -
AMPTASEPG: Aminopeptidase (pro-gly) | H2O + L-Prolinylglycine => Glycine + L-Proline | cytosol | - | NODE_28_length_86348_cov_15_345446_21 or NODE_31_length_80484_cov_15_098723_15 | -
CBPS: Carbamoyl-phosphate synthase (glutamine-hydrolysing) | 2 ATP + L-Glutamine + H2O + Bicarbonate => 2 ADP + Carbamoyl phosphate + L-Glutamate + 2 H+ + Phosphate | cytosol | 6.3.5.5 | NODE_11_length_146204_cov_15_020345_85 or NODE_11_length_146204_cov_15_020345_86 or NODE_20_length_99052_cov_15_453882_72 or (NODE_11_length_146204_cov_15_020345_85 and NODE_11_length_146204_cov_15_020345_86) | -
HPROb: L hydroxyproline reductase  NADP | L 1 Pyrroline 3 hydroxy 5 carboxylate + 2 H+ + NADPH <=> Trans 4 Hydroxy L proline + NADP+ | cytosol | 1.5.1.12, 1.5.1.2 | - | -
PY5CDHE | L 1 Pyrroline 3 hydroxy 5 carboxylate + 2 H2O + NADP+ => L erythro 4 Hydroxyglutamate + H+ + NADPH | cytosol | - | - | -